Escherichia coli str. K-12 substr. MG1655 (brsynth/rpExtractSink): metacyc:L-ascorbate degradation I (bacterial, anaerobic)
Organism: Escherichia coli K-12
4 reactions and 7 genes.
The model file names no subsystems; reactions are grouped by the subsystem or pathway that their identifiers have in BiGG, VMH, KEGG or MetaCyc, so a group may be only a fragment of its pathway.

1. R3141C59B, EC 5.1.3.4
   D-xylulose 5-phosphate <-> L-ribulose 5-phosphate  (cytoplasm)
   Genes: ARAD_ECOLI or SGBE_ECOLI or ULAF_ECOLI

2. REA90D0, EC 3.1.1.-
   H2O + L-ascorbate 6-phosphate -> 3-dehydro-L-gulonate 6-phosphate  (cytoplasm)
   Genes: ULAG_ECOLI

3. R79087A0D, EC 4.1.1.85
   H(+) + 3-dehydro-L-gulonate 6-phosphate -> L-xylulose 5-phosphate + CO2  (cytoplasm)
   Genes: SGBH_ECOLI or ULAD_ECOLI

4. R6B50E9D9, EC 5.-.-.-, 5.1.3.22
   L-xylulose 5-phosphate -> L-ribulose 5-phosphate  (cytoplasm)
   Genes: ULAE_ECOLI

Genes: ARAD_ECOLI, SGBE_ECOLI, ULAF_ECOLI, ULAE_ECOLI, SGBH_ECOLI, ULAD_ECOLI, ULAG_ECOLI